A KEGG organism pathway
Organism: Pseudomonas sp. ML2-2023-3 (Prokaryotes > Bacteria > other Gammaproteobacteria > Pseudomonas)
The steps and any description are KEGG's general ones. This genome's genes are matched to them by orthology.
Only part of this genome's gene assignments is listed here.

Reaction sequence 1
(1) Catechol => cis,cis-Muconate. Catechol + Oxygen <=> cis,cis-Muconate (R00817, EC 1.13.11.1). Catalysed by catechol 1,2-dioxygenase: catA (V6P94_17375).
(2) cis,cis-Muconate <=> (S)-5-Oxo-2,5-dihydrofuran-2-acetate (R06989, EC 5.5.1.1). Catalysed by muconate cycloisomerase: V6P94_17385.
(3) (S)-5-Oxo-2,5-dihydrofuran-2-acetate <=> 2-Oxo-2,3-dihydrofuran-5-acetate (R06990, EC 5.3.3.4). Catalysed by muconolactone D-isomerase: catC (V6P94_17380).
(4) 2-Oxo-2,3-dihydrofuran-5-acetate => 3-Oxoadipate. 2-Oxo-2,3-dihydrofuran-5-acetate + H2O <=> 3-Oxoadipate (R02991, EC 3.1.1.24). Catalysed by 3-oxoadipate enol-lactonase: pcaD (V6P94_08635).

Further reactions
  Cyclohexane-1-carboxylate => trans-4-Hydroxycyclohexanecarboxylate. Cyclohexane-1-carboxylate + 2 Reduced ferredoxin + Oxygen + 2 H+ <=> trans-4-Hydroxycyclohexanecarboxylate + 2 Oxidized ferredoxin + H2O (R13327, EC 1.14.15.40). Catalysed by ferredoxin, 2Fe-2S: fdx (V6P94_07895).
  2-Hydroxy-2,4-pentadienoate => 4-Hydroxy-2-oxopentanoate. 2-Hydroxy-2,4-pentadienoate + H2O <=> 4-Hydroxy-2-oxopentanoate (R02601, EC 4.2.1.80). Catalysed by 2-keto-4-pentenoate hydratase: mhpD (V6P94_18055).
  4-Hydroxy-2-oxopentanoate => Acetaldehyde + Pyruvate. Acetaldehyde + Pyruvate <=> 4-Hydroxy-2-oxopentanoate (R00750, EC 4.1.3.39). Catalysed by 4-hydroxy 2-oxovalerate aldolase: dmpG (V6P94_18065); 4-hydroxy-2-oxovalerate/4-hydroxy-2-oxohexanoate aldolase: dmpG (V6P94_13780).
  Acetaldehyde <=> Acetyl-CoA. Acetaldehyde + CoA + NAD+ <=> Acetyl-CoA + NADH + H+ (R00228, EC 1.2.1.10). Catalysed by acetaldehyde dehydrogenase: V6P94_18060; acetaldehyde/propanal dehydrogenase: V6P94_13785.
  3-Oxoadipyl-CoA => Succinyl-CoA + Acetyl-CoA. Succinyl-CoA + Acetyl-CoA <=> CoA + 3-Oxoadipyl-CoA (R00829, EC 2.3.1.174). Catalysed by 3-oxoadipyl-CoA thiolase: pcaF (V6P94_08620).
  3,4-Dihydroxybenzoate => 3-Carboxy-cis,cis-muconate. 3,4-Dihydroxybenzoate + Oxygen <=> 3-Carboxy-cis,cis-muconate (R01631, EC 1.13.11.3). Catalysed by protocatechuate 3,4-dioxygenase, alpha subunit: pcaG (V6P94_06660); protocatechuate 3,4-dioxygenase, beta subunit: pcaH (V6P94_06655).
  2-Carboxy-2,5-dihydro-5-oxofuran-2-acetate <=> 2-Oxo-2,3-dihydrofuran-5-acetate. 2-Carboxy-2,5-dihydro-5-oxofuran-2-acetate <=> 2-Oxo-2,3-dihydrofuran-5-acetate + CO2 (R03470, EC 4.1.1.44). Catalysed by 4-carboxymuconolactone decarboxylase: pcaC (V6P94_08640).
  4-Hydroxybenzoate <=> 3,4-Dihydroxybenzoate. 4-Hydroxybenzoate + Oxygen + NADPH + H+ <=> 3,4-Dihydroxybenzoate + NADP+ + H2O (R01298, EC 1.14.13.2). Catalysed by p-hydroxybenzoate 3-monooxygenase: pobA (V6P94_08940).
  4-Hydroxybenzoyl-CoA => 4-Hydroxybenzoate. 4-Hydroxybenzoyl-CoA + H2O <=> 4-Hydroxybenzoate + CoA (R01301, EC 3.1.2.23). Catalysed by 4-hydroxybenzoyl-CoA thioesterase: ybgC (V6P94_20955).
  3-Hydroxypimeloyl-CoA => 3-Oxopimeloyl-CoA. 3-Hydroxypimeloyl-CoA + NAD+ <=> 3-Oxopimeloyl-CoA + NADH + H+ (R05305, EC 1.1.1.35). Catalysed by 3-hydroxyacyl-CoA dehydrogenase / enoyl-CoA hydratase / 3-hydroxybutyryl-CoA epimerase / enoyl-CoA isomerase: fadB (V6P94_10360).
  Crotonoyl-CoA => (S)-3-Hydroxybutanoyl-CoA. (S)-3-Hydroxybutanoyl-CoA <=> Crotonoyl-CoA + H2O (R03026, EC 4.2.1.17). Catalysed by 3-hydroxyacyl-CoA dehydrogenase / enoyl-CoA hydratase / 3-hydroxybutyryl-CoA epimerase / enoyl-CoA isomerase: fadB.
  Acetoacetyl-CoA => Acetyl-CoA. 2 Acetyl-CoA <=> CoA + Acetoacetyl-CoA (R00238, EC 2.3.1.9). Catalysed by acetyl-CoA C-acetyltransferase: V6P94_23820.
  Benzoate => (1R,6S)-1,6-Dihydroxycyclohexa-2,4-diene-1-carboxylate. Benzoate + NADH + H+ + Oxygen <=> (1R,6S)-1,6-Dihydroxycyclohexa-2,4-diene-1-carboxylate + NAD+ (R05621, EC 1.14.12.10). Catalysed by benzoate/toluate 1,2-dioxygenase subunit alpha: benA (V6P94_17405); benzoate/toluate 1,2-dioxygenase subunit beta: benB (V6P94_17400); benzoate/toluate 1,2-dioxygenase reductase component: benC (V6P94_17395).
  Benzoate => (1R,6S)-1,6-Dihydroxycyclohexa-2,4-diene-1-carboxylate. Benzoate + NADPH + H+ + Oxygen <=> (1R,6S)-1,6-Dihydroxycyclohexa-2,4-diene-1-carboxylate + NADP+ (R05622, EC 1.14.12.10). Catalysed by benzoate/toluate 1,2-dioxygenase subunit alpha: benA; benzoate/toluate 1,2-dioxygenase subunit beta: benB; benzoate/toluate 1,2-dioxygenase reductase component: benC.

This pathway is Benzoate degradation - Pseudomonas sp. ML2-2023-3.
KEGG pathway psml00362
Class: Metabolism > Xenobiotics biodegradation and metabolism

Modules complete in this genome
  Benzoate degradation, benzoate => catechol / methylbenzoate => methylcatechol (M00551)
  Catechol ortho-cleavage, catechol => 3-oxoadipate (M00568)
